BPE_RA11 (Devlin-Moyer/macaw): Reactions with no subsystem (part 1 of 2)
Organism: an organism or community that the file does not name
311 reactions and 472 genes.

1. ferric coprogen ABC transporter, EC 3.6.3.34
   ATP + H2O => ADP + H+ + phosphate  (system)
   Genes: BP3082 or BP3339

2. 2-hydroxyethyldisulfide reductase
   2-hydroxyethyldisulfide + 2 glutathione => 2 2-mercaptoethanol + glutathione disulfide  (system)
   Genes: BP1300

3. glycerophosphoserine phosphodiesterase, EC 3.1.4.46
   glycerophosphoserine + H2O => sn-glycerol 3-phosphate + H+ + L-serine  (system)
   Genes: BP1731
   Evidence: PMID 18083802

4. tryptophan synthase, EC 4.2.1.20
   (1S,2R)-1-C-(indol-3-yl)glycerol 3-phosphate + L-serine => D-glyceraldehyde 3-phosphate + L-tryptophan + H2O  (system)
   Genes: BP3589 or BP3590

5. diguanylate cyclase, EC 2.7.7.65
   2 GTP => cyclic di-3',5'-guanylate + 2 diphosphate  (system)
   Genes: BP1441 or BP1492 or BP3507

6. phosphodiesterase, c-di-GMP-specific;c-di-GMP phosphodiesterase;cyclic di-GMP phosphodiesterase, EC 3.1.4.52
   cyclic di-3',5'-guanylate + H2O => linear dimeric GMP + H+  (system)
   Genes: BP0338

7. 1-phenylpropane-1,2-dione reductase, EC 1.1.1.320
   2-hydroxy-1-phenyl-1-propanone + NADP+ <=> 1-phenylpropane-1,2-dione + NADPH + H+  (system)
   Genes: BP1103

8. 3'CMP phosphatase;cytidine 3' nucleotidase;cytidine 3'-phosphate phosphohydrolase, EC 3.1.3.6
   cytidine-3'-monophosphate + H2O => cytidine + phosphate  (system)
   Genes: BP1719
   Evidence: PMID 15489502

9. transport of cobinamide
   =>
   Genes: BP3346 or BP3595

10. allothreonine acetaldehyde-lyase (glycine-forming)
   ALLO-THR => acetaldehyde + glycine  (system)
   Genes: BP2952

11. 5-carboxymethylaminomethyluridine-tRNA synthase
   an oxidized electron carrier + glycine + GTP + (-)CH2H4folate + H2O + a tRNA uridine34 => DIHYDROFOLATE-GLU-N + A(H2) + GDP + 2 H+ + phosphate + 5-carbo-me-ami-me-ur-34-tRNALeu  (system)
   Genes: BP0001

12. isopentenyl-adenosine tRNA methylthiolase, EC 2.8.4.3
   2-methylthio-N-dimethylallyladenosine37 in tRNA + A(H2) + 2 S-adenosyl-L-methionine + S-sulfanyl-[sulfur acceptor] => S-adenosyl-L-homocysteine + an oxidized electron carrier + 5'-deoxyadenosine + 2-methylthio-N6-dimethylallyladenosine37 in tRNA + L-methionine + 2 H+ + Unsulfurated-Sulfur-Acceptors  (system)
   Genes: BP1041

13. 3-oxo-23,24-bisnorchol-4-en-22-CoA 1-dehydrogenase, EC 1.3.99.4
   an oxidized electron carrier + 3-oxo-4-pregnene-20-carboxyl-CoA => 3-oxo-23,24-bisnorchol-1,4-dien-22-yl-CoA + A(H2)  (system)
   Genes: BP3500 or BP3504
   Evidence: PMID 21987574

14. urocanate reductase, EC 1.3.99.33
   A(H2) + urocanate => an oxidized electron carrier + 3-(1H-imidazol-4-yl)propanoate  (system)
   Genes: BP2648
   Evidence: PMID 23078170

15. cholest-4-en-3-one 1-dehydrogenase, EC 1.3.99.4
   an oxidized electron carrier + cholest-4-en-3-one => cholest-dien-3-one + A(H2)  (system)
   Genes: BP3500 or BP3504

16. selenocysteine lyase, EC 4.4.1.16
   A(H2) + L-selenocysteine => an oxidized electron carrier + L-alanine + 2 H+ + selenide  (system)
   Genes: BP1842

17. D-2-hydroxyglutarate dehydrogenase, EC 1.1.99.39
   an oxidized electron carrier + (R)-2-hydroxyglutarate => 2-oxoglutarate + A(H2)  (system)
   Genes: BP0208 or BP3139

18. N1-methyladenine demethylase, EC 1.14.11.33
   2-oxoglutarate + N1-methyladenine + oxygen => adenine + CO2 + formaldehyde + succinate  (system)
   Genes: BP0340

19. succinatemdashcitramalate CoA-transferase, EC 2.8.3.22
   (S)-citramalate + succinyl-CoA <=> (3S)-citramalyl-CoA + succinate  (system)
   Genes: BP0438

20. DNA oxidative demethylase, EC 1.14.11.33
   2-oxoglutarate + DNA-base-CH3 + oxygen => CO2 + formaldehyde + Nucleobases-in-DNA + succinate  (system)
   Genes: BP0340

21. N3-methylcytosine demethylase, EC 1.14.11.33
   2-oxoglutarate + N3-methylcytosine + oxygen => CO2 + cytosine + formaldehyde + H+ + succinate  (system)
   Genes: BP0340

22. 2-oxoglutarate reductase ((S)-2-hydroxyglutarate-forming), EC 1.1.1.399
   (S)-2-hydroxyglutarate + NAD+ <=> 2-oxoglutarate + NADH + H+  (system)
   Genes: BP0155

23. protein-arginine oxygenase, EC 1.14.11.47
   2-oxoglutarate + 50S-Ribosomal-subunit-protein-L16-Arg + oxygen => (3R)-3-hydroxy-L-arginine residue + CO2 + succinate  (system)
   Genes: BP1567

24. aromatic-amino-acid transaminase, EC 2.6.1.57
   2-oxoglutarate + Aromatic-Amino-Acids <=> Aromatic-Oxoacids + L-glutamate  (system)
   Genes: BP2858

25. glutamate dehydrogenase (ferredoxin)
   L-glutamate + 2 Oxidized-ferredoxins + H2O => 2-oxoglutarate + ammonium + 2 H+ + 2 Reduced-ferredoxins  (system)
   Genes: BP3521

26. 1-ethyladenine demethylase, EC 1.14.11.33
   N1-ethyladenine + 2-oxoglutarate + oxygen => acetaldehyde + adenine + CO2 + succinate  (system)
   Genes: BP0340

27. tRNA sulfurtransferase;tRNA C32 thiolase
   ATP + 16S rRNA cytosine + C15812 + H+ + 2 Reduced-ferredoxins => 2-Thiocytosine-32-In-tRNAs + AMP + -Cys- + 2 Oxidized-ferredoxins + diphosphate  (system)
   Genes: BP3273

28. S-sulfanyl-[cysteine desulfurase]:[acceptor protein cysteine] sulfurtransferase;[cysteine desulfurase]-S-sulfanylcysteine:[acceptor protein]-cysteine sulfurtransferase, EC 2.8.1.7
   C15812 + Unsulfurated-Sulfur-Acceptors <=> -Cys- + S-sulfanyl-[sulfur acceptor]  (system)
   Genes: BP1799
   Evidence: PMID 12714048

29. protein methylthiotransferase, EC 2.8.4.4
   A(H2) + Asp(-) + 2 S-adenosyl-L-methionine + S-sulfanyl-[sulfur acceptor] => S-adenosyl-L-homocysteine + an oxidized electron carrier + 5'-deoxyadenosine + L-methionine + 2 H+ + 3-(methylsulfanyl)-L-aspartate residue + Unsulfurated-Sulfur-Acceptors  (system)
   Genes: BP0545

30. L-amino acid N-acyltransferase, EC 2.3.1.1
   acetyl-CoA + L-methionine => CoA + Nalpha-acetyl-L-methionine + H+  (system)
   Genes: BP2495

31. cysteine desulfurase;cysteine desulfurtrase;L-cysteine desulfurase, EC 2.8.1.7
   L-cysteine + Unsulfurated-Sulfur-Acceptors => L-alanine + S-sulfanyl-[sulfur acceptor]  (system)
   Genes: BP1799 or BP1842

32. ferredoxin-NADP+ reductase, EC 1.18.1.2
   NADP+ + H+ + 2 Reduced-ferredoxins <=> NADPH + 2 Oxidized-ferredoxins  (system)
   Genes: BP1606 or BP3581

33. tRNA-specific 2-thiouridylase, EC 2.8.1.13
   ATP + A(H2) + TusE-S-sulfanylcysteine + a tRNA uridine34 => AMP + an oxidized electron carrier + diphosphate + H+ + TusE-L-cysteine + a 2-thiouridine in tRNA  (system)
   Genes: BP2893

34. gamma-aminobutyrate transaminase (glyoxylate dependent), EC 2.6.1.96
   4-aminobutanoate + glyoxylate <=> glycine + succinate semialdehyde  (system)
   Genes: BP2218
   Evidence: PMID 12859897, 19264755, 19470656

35. 4-hydroxy-L-threonine aldolase
   4-hydroxy-L-threonine <=> glycine + glycolaldehyde  (system)
   Genes: BP2407

36. D-erythro-3-hydroxyaspartate aldolase, EC 4.1.3.41
   (3S)-3-hydroxy-D-aspartate <=> glycine + glyoxylate  (system)
   Genes: BP0453

37. D-threo-3-hydroxyaspartate aldolase, EC 4.1.3.41
   (3R)-3-hydroxy-D-aspartate <=> glycine + glyoxylate  (system)
   Genes: BP0453

38. glyoxylate reductase, EC 1.1.1.79
   glyoxylate + NADPH + H+ => glycolate + NADP+  (system)
   Genes: BP0283 or BP2304

39. glycolate dehydrogenase, EC 1.1.99.14
   ETR-Quinones + glycolate => ETR-Quinols + glyoxylate  (system)
   Genes: BP2903 or BP2904 or BP2905

40. periplasmic protein-L-methionine-(S)-S-oxide reductase
   ETR-Quinols + (2S)-2-amino-4-[(S)-methylsulfinyl]butanoic acid residue => ETR-Quinones + Protein-L-methionine + H2O  (system)
   Genes: BP0479 or BP0480

41. D-amino acid dehydrogenase;D-amino-acid:quinone oxidoreductase (deaminating), EC 1.4.5.1
   D-Amino-Acids + ETR-Quinones + H2O => 2-Oxo-carboxylates + ammonium + ETR-Quinols  (system)
   Genes: BP1818 or BP2210 or BP3009

42. L-2-hydroxycarboxylate dehydrogenase (NAD+), EC 1.1.1.337
   (S)-2-Hydroxyacid + NAD+ <=> 2-Oxo-carboxylates + NADH + H+  (system)
   Genes: BP2780

43. periplasmic protein-L-methionine-(R)-S-oxide reductase
   ETR-Quinols + (2S)-2-amino-4-[(R)-methylsulfinyl]butanoic acid residue => ETR-Quinones + Protein-L-methionine + H2O  (system)
   Genes: BP0479 or BP0480

44. (S)-2-hydroxybutanoate dehydrogenase
   (S)-2-hydroxybutanoate + ETR-Quinones => 2-oxobutanoate + ETR-Quinols  (system)
   Genes: BP0484

45. protein-methionine-S-oxide reductase, EC 1.8.4.12
   Ox-Thioredoxin + Protein-L-methionine + H2O <=> (2S)-2-amino-4-[(R)-methylsulfinyl]butanoic acid residue + Red-Thioredoxin  (system)
   Genes: BP3564

46. protein-methionine-S-oxide reductase, EC 1.8.4.11
   (2S)-2-amino-4-[(S)-methylsulfinyl]butanoic acid residue + Red-Thioredoxin => Ox-Thioredoxin + Protein-L-methionine + H2O  (system)
   Genes: BP3041

47. biotin sulfoxide reductase
   d-biotin d-sulfoxide + Red-Thioredoxin <=> biotin + Ox-Thioredoxin + H2O  (system)
   Genes: BP0675

48. biotin-ATP ligase, EC 6.3.4.15
   ATP + biotin + H+ => biotinyl-5'-adenylate + diphosphate  (system)
   Genes: BP0098

49. methionine sulfoxide reductase;methionine-S-sulfoxide reductase, EC 1.8.4.13
   L-methionine-(S)-S-oxide + Red-Thioredoxin => L-methionine + Ox-Thioredoxin + H2O  (system)
   Genes: BP3041

50. methionine-(R)-sulfoxide reductase;methionine sulfoxide reductase, EC 1.8.4.14
   L-methionine-(R)-S-oxide + Red-Thioredoxin => L-methionine + Ox-Thioredoxin + H2O  (system)
   Genes: BP3564 or BP3686

51. transport of ferric dicitrate, EC 3.6.3.34
   ATP + H2O => ADP + H+ + phosphate  (system)
   Genes: BP0343 or BP3340

52. Na+/K+:H+ antiporter ChaA;K+ : H+ antiporter;K+ : H+ antiporter KefC;K+ : H+ antiporter KefB
   =>
   Genes: BP2455

53. transport of 2-acyl-1-lysophosphatidylethanolamine
   <=>
   Genes: BP3557

54. 23S rRNA m5U1939 methyltransferase, EC 2.1.1.190
   23S-rRNA-uracil-1939 + S-adenosyl-L-methionine => 23S-rRNA 5-methyluridine + S-adenosyl-L-homocysteine + H+  (system)
   Genes: BP1725

55. succinate transporter
   =>
   Genes: BP2049 or BP2143 or BP2610

56. choline efflux transporter
   =>
   Genes: BP2476

57. export of Cu+
   =>
   Genes: BP0826 or BP0827 or BP0985 or BP0986 or BP2076 or BP3812 or BP3813 or BP3814

58. transport of N-acetyl-beta-D-glucosamine(anhydrous)-N-acetylmuramate
   =>
   Genes: BP0050

59. Cu+ exporting P-type ATPase
   ATP + H2O => ADP + H+ + phosphate  (system)
   Genes: BP2860

60. thiosulfate ABC transporter, EC 3.6.3.25
   ATP + H2O => ADP + H+ + phosphate  (system)
   Genes: BP0966 or BP0969 or BP3757

61. export of Ag+
   =>
   Genes: BP0826 or BP0827 or BP0985 or BP0986 or BP2076 or BP3812 or BP3813 or BP3814

62. transport of proline
   ATP + H2O => ADP + H+ + phosphate  (system)
   Genes: BP2056 or BP2057

63. L-threo-3-hydroxy aspartate dehydratase, EC 4.3.1.16
   (3S)-3-hydroxy-L-aspartate <=> ammonium + oxaloacetate  (system)
   Genes: BP3420

64. D-threo-3-hydroxyaspartate ammonia-lyase, EC 4.3.1.27
   (3R)-3-hydroxy-D-aspartate <=> ammonium + oxaloacetate  (system)
   Genes: BP0522

65. D-cystine ABC transporter
   ATP + H2O => ADP + H+ + phosphate  (system)
   Genes: BP1182 or BP1362 or BP1363 or BP1364 or BP1509 or BP1510 or BP1533 or BP3829

66. ATP triphosphatase;ATP phosphatase;ATPase, EC 3.6.1.15, 3.6.1.3
   ATP + H2O => ADP + H+ + phosphate  (system)
   Genes: BP3121

67. L-methionine S-oxide transport
   ATP + H2O => ADP + H+ + phosphate  (system)
   Genes: BP0100 or BP0385 or BP1108 or BP1292 or BP2816 or BP2817 or BP2818 or BP3434

68. cAMP phosphodiesterase, EC 3.1.4.53
   cyclic-AMP + H2O => AMP + H+  (system)
   Genes: BP3747

69. hydroperoxylinolenate reductase
   13(S)-HPOTE + NADPH + H+ => (9Z,11E,13S,15Z)-13-hydroxyoctadeca-9,11,15- + NADP+ + H2O  (system)
   Genes: BP1301
   Evidence: PMID 11418106

70. transport of molybdate, EC 3.6.3.29
   ATP + H2O => ADP + H+ + phosphate  (system)
   Genes: BP3093 or BP3094

71. tRNA m1G37 methyltransferase;tRNA (guanine37-N1)-methyltransferase, EC 2.1.1.228
   Guanine37-in-tRNA + S-adenosyl-L-methionine => S-adenosyl-L-homocysteine + H+ + an N1-methylguanine37 in tRNA  (system)
   Genes: BP1841

72. transport of ferrichrome
   =>
   Genes: BP0736 or BP0856 or BP0857 or BP1138 or BP1962 or BP2016 or BP3346 or BP3663

73. cysteine sulfinate desulfinase
   3-sulfinoalanine + H2O => L-alanine + H+ + sulfite  (system)
   Genes: BP1842

74. djenkolate ABC transporter
   ATP + H2O => ADP + H+ + phosphate  (system)
   Genes: BP1182 or BP1362 or BP1363 or BP1364 or BP1509 or BP1510 or BP1533 or BP3829

75. tRNA (cytidine-2'-O)-ribose methyltransferase, EC 2.1.1.207
   Cytidine-34-tRNAs + S-adenosyl-L-methionine => 2-O-Methylcytidine-34-tRNAs + S-adenosyl-L-homocysteine + H+  (system)
   Genes: BP0601

76. citrate:succinate antiporter
   =>
   Genes: BP0380

77. L-arginine transporter, EC 3.6.3.21
   ATP + H2O => ADP + H+ + phosphate  (system)
   Genes: BP1532

78. tRNA threonylcarbamoyladenosine dehydratase
   ATP + N6-L-threonylcarbamoyladenine37-tRNAs => ADP + Cyclic-N6-threonylcarbamoyl-A37-tRNAs + H+ + phosphate  (system)
   Genes: BP3248

79. transport of L-isoleucine
   ATP + H2O => ADP + H+ + phosphate  (system)
   Genes: BP0303 or BP0304 or BP0305 or BP0619 or BP0620 or BP0621 or BP1094 or BP1095 or BP1098 or BP1273 or BP1274 or BP1275 or BP1276 or BP1277 or BP1285 or BP1649 or BP1650 or BP1950 or BP1951 or BP2089 or BP2743 or BP2744 or BP2745 or BP2746 or BP3193 or BP3194 or BP3195 or BP3430 or BP3431 or BP3570 or BP3576 or BP3577 or BP3718 or BP3719 or BP3720

80. K+ transporter TrkH;K+ transporter TrkG
   =>
   Genes: BP0574

81. diadenosine tetraphosphatase, EC 3.6.1.41
   5',5'''-diadenosine tetraphosphate + H2O => 2 ADP + 2 H+  (system)
   Genes: BP0324

82. tRNA pseudouridine55 synthase, EC 5.4.99.25
   a tRNA uridine55 => a pseudouridine55 in tRNA  (system)
   Genes: BP1249

83. beta-keto ester reductase
   ethyl-2-methylacetoacetate + NADPH + H+ => ethyl-(2R)-methyl-(3S)-hydroxybutanoate + NADP+  (system)
   Genes: BP0900
   Evidence: PMID 11934293, 9811658, 10427017

84. transport of ferric enterobactin
   =>
   Genes: BP2901 or BP3346

85. transport of glutathione
   ATP + H2O => ADP + H+ + phosphate  (system)
   Genes: BP0284 or BP0723 or BP0724 or BP0725 or BP1823 or BP1824 or BP1825 or BP1826 or BP1984 or BP2296 or BP2394 or BP2395 or BP2396 or BP2397 or BP2591 or BP2592 or BP2593 or BP2594 or BP2692 or BP3159 or BP3160 or BP3161 or BP3237 or BP3298 or BP3458 or BP3459 or BP3460 or BP3802 or BP3860 or BP3861 or BP3862

86. 23S rRNA pseudouridine955/2504/2580 synthase, EC 5.4.99.24
   23S-rRNA-uridine955-2504-2580 => 23S-rRNA-pseudouridine955-2504-2580  (system)
   Genes: BP0477

87. phospholipase B;Neuropathy Target Esterase;lysophospholipase, EC 3.1.1.5
   1-Acyl-sn-glycero-3-phosphocholines + H2O => Carboxylates + sn-glycero-3-phosphocholine + H+  (system)
   Genes: BP1733

88. N-acetylmuramyl-L-alanine amidase;N-acetylmuramoyl-L-alanine amidase, EC 3.5.1.28, 3.4.24.32
   Peptidoglycans + H2O => ditrans,octacis-undecaprenyldiphospho-N-acetyl-(N-acetylglucosaminyl)muramate + CPD-17583  (system)
   Genes: BP0246
   Evidence: PMID 6126517, 5777325, 809432, 803507

89. L-allo-threonine aldolase, EC 4.1.2.48, 4.1.2.49
   L-allo-threonine => acetaldehyde + glycine  (system)
   Genes: BP2407

90. transport of GlcNAc-1,6-anhMurNAc-L-Ala-gamma-D-Glu-DAP-D-Ala
   =>
   Genes: BP0050

91. L-leucine transport;transport of L-leucine
   ATP + H2O => ADP + H+ + phosphate  (system)
   Genes: BP0303 or BP0304 or BP0305 or BP0619 or BP0620 or BP0621 or BP1094 or BP1095 or BP1098 or BP1273 or BP1274 or BP1275 or BP1276 or BP1277 or BP1285 or BP1649 or BP1650 or BP1950 or BP1951 or BP2089 or BP2743 or BP2744 or BP2745 or BP2746 or BP2747 or BP3193 or BP3194 or BP3195 or BP3322 or BP3430 or BP3431 or BP3570 or BP3576 or BP3577 or BP3718 or BP3719 or BP3720

92. tRNA m2A37 methyltransferase
   2 Reduced-2Fe-2S-Ferredoxins + 2 S-adenosyl-L-methionine + 16S -rRNA adenine => S-adenosyl-L-homocysteine + 5'-deoxyadenosine + L-methionine + 2 Oxidized-2Fe-2S-Ferredoxins + 2-O-methyladenosine1067 in 23S rRNA  (system)
   Genes: BP2201

93. transport of L-glutamine, EC 3.6.3.21
   ATP + H2O => ADP + H+ + phosphate  (system)
   Genes: BP1479 or BP1508 or BP1573 or BP1574 or BP1575 or BP1852 or BP1855 or BP3565 or BP3832

94. ferrichrome ABC transporter, EC 3.6.3.34
   ATP + H2O => ADP + H+ + phosphate  (system)
   Genes: BP3082 or BP3339

95. UDP-Gal:alpha-D-GlcNAc-diphosphoundecaprenol alpha-1,3-galactosyltransferase, EC 2.4.1.343
   N-acetyl-alpha-D-glucosaminyldiphospho-ditrans,octacis-undecaprenol + UDP-alpha-D-galactose => alpha-D-galactosyl-(1rarr3)-N-acetyl-alpha-D-glucosaminyl-diphospho-ditrans,octacis-undecaprenol + H+ + UDP  (system)
   Genes: BP2331 or BP3671

96. K+ transporting ATPase, EC 3.6.3.12
   ATP + H2O => ADP + H+ + phosphate  (system)
   Genes: BP2480 or BP2481 or BP2482

97. K+ transporter Kup;K+ channel Kch
   =>
   Genes: BP3536 or BP3606

98. transport of a glycerophosphodiester
   ATP + H2O => ADP + H+ + phosphate  (system)
   Genes: BP0119 or BP0120 or BP0121 or BP0122 or BP1281 or BP1282 or BP1283 or BP1284 or BP1819 or BP2551 or BP2642

99. peptidyl-prolyl cis-trans isomerase;peptidyl prolyl cis-trans isomerase, EC 5.2.1.8
   Peptidylproline (omega=180) <=> Peptidylproline (omega=0)  (system)
   Genes: BP1774 or BP1906 or BP3330

100. selenate  ABC transporter;selenate ABC transporter
   ATP + H2O => ADP + H+ + phosphate  (system)
   Genes: BP0966 or BP0969 or BP3757

101. 11-deoxycorticosterone reductase
   11-deoxycorticosterone + NADH + H+ => 4-pregnen-20,21-diol-3-one + NAD+  (system)
   Genes: BP0229

102. RNA pyrophosphohydrolase
   H2O + (5')ppp-mRNA => diphosphate + H+ + a 5'-phospho-[mRNA]  (system)
   Genes: BP3349

103. ATP-dependent lipid A-core flippase
   ATP + H2O => ADP + H+ + phosphate  (system)
   Genes: BP0761 or BP0872 or BP0899 or BP2138 or BP2321

104. fatty acyl-CoA synthetase (transporting);short chain acyl-CoA synthetase (transporting), EC 6.2.1.3
   ATP + CoA + CPD66-39 => AMP + diphosphate + Saturated-Fatty-Acyl-CoA  (system)
   Genes: BP2811
   Evidence: PMID 10328825, 12966144, 12034706

105. glycerophosphoglycerol phosphodiesterase, EC 3.1.4.46
   glycerophosphoglycerol + H2O => glycerol + sn-glycerol 3-phosphate + H+  (system)
   Genes: BP1731
   Evidence: PMID 18083802

106. fumarate transporter
   =>
   Genes: BP2049 or BP2143 or BP2610

107. acetoacetate transporter
   =>
   Genes: BP0218 or BP0404 or BP0430

108. sulfate  ABC transporter;sulfate ABC transporter, EC 3.6.3.25
   ATP + H2O => ADP + H+ + phosphate  (system)
   Genes: BP0966 or BP0969 or BP3757

109. nucleoside diphosphate kinase;ribonucleoside-diphosphate kinase, EC 2.7.4.6
   ATP + Nucleoside-Diphosphates => ADP + Nucleoside-Triphosphates  (system)
   Genes: BP2202

110. beta-ketovaleryl-CoA thiolase, EC 2.3.1.9
   acetyl-CoA + propanoyl-CoA <=> CoA + beta-ketovaleryl-CoA  (system)
   Genes: BP2059
   Evidence: PMID 21707101

111. hydroxyvaleryl-CoA reductase, EC 1.1.1.36
   (R)-3-hydroxyvaleryl-CoA + NADP+ <=> beta-ketovaleryl-CoA + NADPH + H+  (system)
   Genes: BP1150 or BP1672
   Evidence: PMID 14004466

112. transport of phosphate, EC 3.6.3.27
   ATP + H2O => ADP + H+ + phosphate  (system)
   Genes: BP1068 or BP1069 or BP1070 or BP1071

113. transport of alpha-L-arabinopyranose
   =>
   Genes: BP0290 or BP0940

114. L-cysteine exporter, EC 3.6.3.21
   ATP + H2O => ADP + H+ + phosphate  (system)
   Genes: BP0262 or BP0263

115. 16S rRNA m3U1498 methyltransferase, EC 2.1.1.193
   16S rRNA uracil + S-adenosyl-L-methionine => 16S rRNA containing N3-methylated uridine + S-adenosyl-L-homocysteine + H+  (system)
   Genes: BP0998

116. NADH:menaquinone oxidoreductase
   Menaquinones + NADH + H+ => MQH2 + NAD+  (system)
   Genes: BP3491

117. dihydroorotate dehydrogenase, EC 1.3.5.2
   (S)-dihydroorotate + UQ => orotate + UQH2  (system)
   Genes: BP3442

118. electron transfer flavoprotein-ubiquinone oxidoreductase, EC 1.5.5.1
   ETF-Reduced + UQ <=> ETF-Oxidized + H+ + UQH2  (system)
   Genes: BP2403

119. short-chain acyl-CoA dehydrogenase, EC 1.3.8.1
   ETF-Oxidized + H+ + Saturated-Fatty-Acyl-CoA => ETF-Reduced + trans-2,3-dehydroacyl-CoA  (system)
   Genes: BP0310 or BP0625 or BP1445 or BP3191

120. diaminopimelate ABC transporter
   ATP + H2O => ADP + H+ + phosphate  (system)
   Genes: BP1182 or BP1362 or BP1363 or BP1364 or BP1509 or BP1510 or BP1533 or BP3829

121. dihydroorotate dehydrogenase (MQ), EC 1.3.5.2
   (S)-dihydroorotate + Menaquinones => MQH2 + orotate  (system)
   Genes: BP3442

122. 4-nitrobenzaldehyde reductase, EC 1.1.1.91
   4-nitrobenzaldehyde + NADPH + H+ => 4-nitrobenzyl alcohol + NADP+  (system)
   Genes: BP1609

123. transport of glutamate
   =>
   Genes: BP0402

124. arsenate:H+ symporter
   =>
   Genes: BP1014

125. 3-oxo-chenodeoxycholate 3-dehydrogenase, EC 1.1.1.393
   isochenodeoxycholate + NADP+ <=> 7alpha-hydroxy-3-oxo-5beta-cholanate + NADPH + H+  (system)
   Genes: BP1581

126. D-cysteine ABC transporter
   ATP + H2O => ADP + H+ + phosphate  (system)
   Genes: BP1182 or BP1362 or BP1363 or BP1364 or BP1509 or BP1510 or BP1533 or BP3829

127. transport of ferric coprogen
   =>
   Genes: BP2463 or BP2922 or BP3346

128. L-cystine ABC transporter, EC 3.6.3.21
   ATP + H2O => ADP + H+ + phosphate  (system)
   Genes: BP1182 or BP1362 or BP1363 or BP1364 or BP1509 or BP1510 or BP1533 or BP3829

129. Transport of partially N-deacetylated poly-beta-1,6-N-acetyl-D-glucosamine
   =>
   Genes: BP1944

130. 2,3-diketo-L-gulonate:Na+ symporter
   =>
   Genes: BP0067 or BP0235 or BP1862 or BP1864 or BP1919 or BP1920 or BP2352 or BP2354 or BP2670 or BP2671

131. methionine aminopeptidase, EC 3.4.11.18
   Protein-With-N-Terminal-Met + H2O => L-methionine + H+ + C-terminal proteinogenic amino-acid residue  (system)
   Genes: BP1418

132. methionine transport
   ATP + H2O => ADP + H+ + phosphate  (system)
   Genes: BP0100 or BP0385 or BP1108 or BP1292 or BP2816 or BP2817 or BP2818 or BP3434

133. maltose ABC transporter, EC 3.6.3.19
   ATP + H2O => ADP + H+ + phosphate  (system)
   Genes: BP2832

134. shikimate:H+ symporter
   =>
   Genes: BP2732 or BP3062

135. transport of ferric citrate
   =>
   Genes: BP3346

136. homoserine:H+ antiport;homoserine exporter
   =>
   Genes: BP0171

137. 2-hydroxycyclohepta-1,4,6-triene-1-carboxyl-CoA thioesterase
   2-hydroxycyclohepta-1,4,6-triene-1-carboxyl-CoA + H2O => CoA + 2-hydroxycyclohepta-1,4,6-triene-1-carboxylate + H+  (system)
   Genes: BP2378

138. 23S rRNA pseudouridine2605 synthase, EC 5.4.99.22
   23S-rRNA-uridine2605 => 23S-rRNA-pseudouridine2605  (system)
   Genes: BP1244

139. transport of L-valine
   ATP + H2O => ADP + H+ + phosphate  (system)
   Genes: BP0303 or BP0304 or BP0305 or BP0619 or BP0620 or BP0621 or BP1094 or BP1095 or BP1098 or BP1273 or BP1274 or BP1275 or BP1276 or BP1277 or BP1285 or BP1649 or BP1650 or BP1950 or BP1951 or BP2089 or BP2743 or BP2744 or BP2745 or BP2746 or BP3193 or BP3194 or BP3195 or BP3430 or BP3431 or BP3570 or BP3576 or BP3577 or BP3718 or BP3719 or BP3720

140. transport of L-glutamate, EC 3.6.3.21
   ATP + H2O => ADP + H+ + phosphate  (system)
   Genes: BP0054 or BP0055 or BP0056 or BP0057 or BP0765 or BP0767 or BP0768 or BP1181 or BP1183 or BP1534 or BP3828

141. export of O-acetyl-L-serine;O-acetyl-L-serine exporter
   =>
   Genes: BP2026

142. L-cysteine ABC transporter, EC 3.6.3.21
   ATP + H2O => ADP + H+ + phosphate  (system)
   Genes: BP1182 or BP1362 or BP1363 or BP1364 or BP1509 or BP1510 or BP1533 or BP3829

143. (S)-NADHX dehydratase, EC 4.2.1.136
   ADP + (S)-NADHX => AMP + NADH + H+ + phosphate  (system)
   Genes: BP3303
   Evidence: PMID 21994945

144. maltotriose ABC transporter
   ATP + H2O => ADP + H+ + phosphate  (system)
   Genes: BP2832

145. selenite ABC transporter;selenite  ABC transporter
   ATP + H2O => ADP + H+ + phosphate  (system)
   Genes: BP0966 or BP0969 or BP3757

146. lipid II flippase
   =>
   Genes: BP0378 or BP2771 or BP3024

147. Transport of L-Ala-D-Glu-meso-A2pm
   ATP + H2O => ADP + H+ + phosphate  (system)
   Genes: BP2295 or BP3858 or BP3859

148. choline:H+ symporter
   =>
   Genes: BP0804 or BP0831

149. adenosine 3'-phosphate phosphohydrolase;3'AMP phosphatase;adenosine 3' nucleotidase, EC 3.1.3.6
   adenosine 3'-monophosphate + H2O => adenosine + phosphate  (system)
   Genes: BP1719
   Evidence: PMID 15489502

150. cobinamide ABC transporter, EC 3.6.3.33
   ATP + H2O => ADP + H+ + phosphate  (system)
   Genes: BP0344 or BP3596

151. tellurite:H+ symporter
   =>
   Genes: BP1014

152. transport of cob(I)alamin
   =>
   Genes: BP3346 or BP3595

153. transport of lipopolysaccharide
   =>
   Genes: BP0697 or BP3329

154. prenyl protein-specific endoprotease, EC 3.4.24.84
   Farnesylated-CAAX-proteins + H2O => PROTEIN-C-TERMINAL-S-ETC-CYSTEINE + H+ + C-terminal proteinogenic amino-acid residue  (system)
   Genes: BP2688

155. aspartate transport
   =>
   Genes: BP2049 or BP2143 or BP2610

156. GTPase;GTPase, ribosome-stimulated;GTP triphosphatase;GTP phosphohydrolase;GTP phosphatase, EC 3.6.5.1, 3.6.5.2, 3.6.5.3, 3.6.5.4, 3.6.5.5, 3.6.5.6, 3.6.1.15
   GTP + H2O => GDP + H+ + phosphate  (system)
   Genes: BP0007 or BP1240 or BP1250 or BP2192 or BP2195 or BP2430 or BP2433 or BP2689 or BP3084 or BP3611

157. transport of L-phenylalanine;L-phenylalanine transport, EC 3.6.3.22
   ATP + H2O => ADP + H+ + phosphate  (system)
   Genes: BP0303 or BP0304 or BP0305 or BP0619 or BP0620 or BP0621 or BP1094 or BP1095 or BP1098 or BP1273 or BP1274 or BP1275 or BP1276 or BP1277 or BP1285 or BP1649 or BP1650 or BP1950 or BP1951 or BP2089 or BP2743 or BP2744 or BP2745 or BP2746 or BP2747 or BP3193 or BP3194 or BP3195 or BP3322 or BP3430 or BP3431 or BP3570 or BP3576 or BP3577 or BP3718 or BP3719 or BP3720

158. methionine transport
   ATP + H2O => ADP + H+ + phosphate  (system)
   Genes: BP0100 or BP0385 or BP1108 or BP1292 or BP2816 or BP2817 or BP2818 or BP3434